Vitamin A metabolism in Homo sapiens
Subsystem of Generic genome-scale metabolic model of Homo sapiens (saracardoso/Metabolic_Models), a genome-scale metabolic model of Homo sapiens. It holds 6 reactions and 7 genes.

1. Lecithin Retinol Acyltransferase
   PC-LD pool + retinol -> 2-lysolecithin pool + retinyl-ester  (cytosol)
   Genes: LRAT
   Evidence: PMID 14596594, 1503811, 15474300
   MetaNetX MNXR101235

2. Lecithin Retinol Acyltransferase (11-Cis), EC 1.14.14.1
   11-cis-retinol + PC-LD pool -> 2-lysolecithin pool + retinyl-ester  (cytosol)
   Evidence: PMID 1503811
   MetaNetX MNXR101236

3. Lecithin Retinol Acyltransferase (9-Cis), EC 5.4.99.7
   9-cis-retinol + PC-LD pool -> 2-lysolecithin pool + Fatty Acid 9-Cis-Retinol  (cytosol)
   Evidence: PMID 1503811
   MetaNetX MNXR101238

4. Retinol Dehydrogenase (9-Cis, NADPH), EC 1.1.1.105
   9-cis-retinol + NADP+ -> 9-cis-retinal + H+ + NADPH  (cytosol)
   Genes: RDH11 or RDH8 or RDH12 or RDH13 or SDR16C5 or RDH14
   Evidence: PMID 12226107, 12372410, 12435598, 1503811, 15258582, 15322982
   MetaNetX MNXR103442

5. RE1906, EC 2.5.1.18
   9-cis-retinal + H+ + NADPH + O2 -> 4-OH-retinal + H2O + NADP+  (cytosol)
   Evidence: PMID 9647871
   MetaNetX MNXR103569

6. RE1905, EC 2.5.1.18
   11-cis-retinal + H+ + NADPH + O2 -> 4-OH-9-cis-retinal + H2O + NADP+  (cytosol)
   Evidence: PMID 9647871
   MetaNetX MNXR103567

Genes: LRAT, RDH11, RDH8, RDH12, RDH13, SDR16C5, RDH14